TCA cycle II (plants and fungi) in Ruminococcus bromii
Subsystem of Generated by homology with MetaCyc database (JunGeng/Microbiota-D3), a genome-scale metabolic model of Ruminococcus bromii. It holds 4 reactions and 3 genes.

- (S)-malate ⇌ fumarate + H2O in the system. fumarase;fumarate hydratase;fumarase C;fumarase A;fumarase B (EC 4.2.1.2), encoded by WP_092975092.1.
- acetyl-CoA + oxaloacetate + H2O → citrate + coenzyme A + H+ in the system. citrate synthase (EC 2.3.3.16, 2.3.3.1), encoded by WP_092978363.1.
- citrate ⇌ cis-aconitate + H2O in the system. citrate hydro-lyase;citrate dehydratase;citrate hydro-lyase (cis-aconitate-forming);aconitase;aconitate hydratase;Cytoplasmic aconitate hydratase, encoded by WP_092974540.1.
- cis-aconitate + H2O ⇌ D-threo-isocitrate in the system. D-threo-isocitrate hydro-lyase (cis-aconitate-forming);aconitate hydratase;aconitase, encoded by WP_092974540.1.